Nucleotide metabolism - Candidatus Nitrosacidococcus tergens
KEGG pathway ntg01232
Organism: Candidatus Nitrosacidococcus tergens (Prokaryotes > Bacteria > other Gammaproteobacteria > Nitrosacidococcus)
Genes are placed on KEGG's reference pathway by orthology. The organism may not use every step.
Only part of this genome's gene assignments is listed here.
Class: Pathway map

[Deoxyribonucleotide biosynthesis, ADP/GDP/CDP/UDP => dATP/dGTP/dCTP/dUTP (module M00053, complete in this genome)]
1. ADP => dADP. dADP + Thioredoxin disulfide + H2O <=> Thioredoxin + ADP (R02017, EC 1.17.4.1). Catalysed by ribonucleoside-diphosphate reductase alpha chain: nrdA (NSCAC_1295); ribonucleoside-diphosphate reductase beta chain: nrdB (NSCAC_1296).
2. dADP <=> dATP. ATP + dADP <=> ADP + dATP (R01137, EC 2.7.4.6). Catalysed by nucleoside-diphosphate kinase: ndk (NSCAC_1123).
3. New starting compound: GDP => dGDP. dGDP + Thioredoxin disulfide + H2O <=> GDP + Thioredoxin (R02019, EC 1.17.4.1). Catalysed by ribonucleoside-diphosphate reductase alpha chain: nrdA; ribonucleoside-diphosphate reductase beta chain: nrdB.
4. dGDP <=> dGTP. ATP + dGDP <=> ADP + dGTP (R01857, EC 2.7.4.6). Catalysed by nucleoside-diphosphate kinase: ndk.
5. New starting compound: CDP => dCDP. dCDP + Thioredoxin disulfide + H2O <=> Thioredoxin + CDP (R02024, EC 1.17.4.1). Catalysed by ribonucleoside-diphosphate reductase alpha chain: nrdA; ribonucleoside-diphosphate reductase beta chain: nrdB.
6. dCDP <=> dCTP. ATP + dCDP <=> ADP + dCTP (R02326, EC 2.7.4.6). Catalysed by nucleoside-diphosphate kinase: ndk.
7. New starting compound: UDP <=> dUDP. dUDP + Thioredoxin disulfide + H2O <=> Thioredoxin + UDP (R02018, EC 1.17.4.1). Catalysed by ribonucleoside-diphosphate reductase alpha chain: nrdA; ribonucleoside-diphosphate reductase beta chain: nrdB.
8. dUDP <=> dUTP. ATP + dUDP <=> ADP + dUTP (R02331, EC 2.7.4.6). Catalysed by nucleoside-diphosphate kinase: ndk.

[Pyrimidine deoxyribonucleotide biosynthesis, UDP => dTTP (module M00938, complete in this genome)]
1. UDP <=> dUDP. Reaction R02018 (nrdA, nrdB), as in step 7 of module M00053.
2. dUDP <=> dUTP. Reaction R02331 (ndk), as in step 8 of module M00053.
3. dUTP => dUMP. dUTP + H2O <=> dUMP + Diphosphate (R02100, EC 3.6.1.23). Catalysed by dUTP diphosphatase: dut (NSCAC_1699).
4. dUMP => dTMP. dUMP + 5,10-Methylenetetrahydrofolate <=> Dihydrofolate + dTMP (R02101, EC 2.1.1.45). Catalysed by thymidylate synthase: thyA (NSCAC_0049).
5. dTMP => dTDP. ATP + dTMP <=> ADP + dTDP (R02094, EC 2.7.4.9). Catalysed by dTMP kinase: tmk (NSCAC_0910).
6. dTDP <=> dTTP. ATP + dTDP <=> ADP + dTTP (R02093, EC 2.7.4.6). Catalysed by nucleoside-diphosphate kinase: ndk.

[Guanine ribonucleotide biosynthesis, IMP => GDP,GTP (module M00050, complete in this genome)]
1. IMP => Xanthosine 5'-phosphate. IMP + NAD+ + H2O <=> Xanthosine 5'-phosphate + NADH + H+ (R01130, EC 1.1.1.205). Catalysed by IMP dehydrogenase: guaB (NSCAC_1639).
2. Xanthosine 5'-phosphate => GMP. ATP + Xanthosine 5'-phosphate + Ammonia <=> AMP + Diphosphate + GMP (R01230, EC 6.3.5.2). Catalysed by GMP synthase (glutamine-hydrolysing): guaA (NSCAC_1638). Alternatively: ATP + Xanthosine 5'-phosphate + L-Glutamine + H2O <=> AMP + Diphosphate + GMP + L-Glutamate (R01231, EC 6.3.5.2). Catalysed by GMP synthase (glutamine-hydrolysing): guaA.
3. GMP <=> GDP. ATP + GMP <=> ADP + GDP (R00332, EC 2.7.4.8). Catalysed by guanylate kinase: gmk (NSCAC_1457).
4. GDP <=> GTP. ATP + GDP <=> ADP + GTP (R00330, EC 2.7.4.6). Catalysed by nucleoside-diphosphate kinase: ndk.

[Pyrimidine ribonucleotide biosynthesis, UMP => UDP/UTP,CDP/CTP (module M00052, complete in this genome)]
1. UMP <=> UDP. ATP + UMP <=> ADP + UDP (R00158, EC 2.7.4.22). Catalysed by uridylate kinase: pyrH (NSCAC_0401).
2. UDP <=> UTP. ATP + UDP <=> ADP + UTP (R00156, EC 2.7.4.6). Catalysed by nucleoside-diphosphate kinase: ndk.
3. UTP => CTP. ATP + UTP + Ammonia <=> ADP + Orthophosphate + CTP (R00571, EC 6.3.4.2). Catalysed by CTP synthase: pyrG (NSCAC_0794). Alternatively: ATP + UTP + L-Glutamine + H2O <=> ADP + Orthophosphate + CTP + L-Glutamate (R00573, EC 6.3.4.2). Catalysed by CTP synthase: pyrG.
4. CTP <=> CDP. ATP + CDP <=> ADP + CTP (R00570, EC 2.7.4.6). Catalysed by nucleoside-diphosphate kinase: ndk.

[Adenine ribonucleotide biosynthesis, IMP => ADP,ATP (module M00049, complete in this genome)]
1. IMP => N6-(1,2-Dicarboxyethyl)-AMP. GTP + IMP + L-Aspartate <=> GDP + Orthophosphate + N6-(1,2-Dicarboxyethyl)-AMP (R01135, EC 6.3.4.4). Catalysed by adenylosuccinate synthase: purA (NSCAC_1629).
2. N6-(1,2-Dicarboxyethyl)-AMP => AMP. N6-(1,2-Dicarboxyethyl)-AMP <=> Fumarate + AMP (R01083, EC 4.3.2.2). Catalysed by adenylosuccinate lyase: purB (NSCAC_0584).
3. AMP <=> ADP. ATP + AMP <=> 2 ADP (R00127, EC 2.7.4.3). Catalysed by adenylate kinase: adk (NSCAC_1403).
4. ADP <=> ATP. ATP + NDP <=> ADP + Nucleoside triphosphate (R00331, EC 2.7.4.6). Catalysed by nucleoside-diphosphate kinase: ndk.

[Adenine ribonucleotide degradation, AMP => Urate (module M00958, partly present)]
1. AMP => IMP. Reaction R00181.
2. IMP => Inosine. IMP + H2O <=> Inosine + Orthophosphate (R01126, EC 3.1.3.5). Catalysed by 5'/3'-nucleotidase: surE (NSCAC_0387).
3. From the substrate of step 1: AMP => Adenosine. AMP + H2O <=> Adenosine + Orthophosphate (R00183, EC 3.1.3.5). Catalysed by 5'/3'-nucleotidase: surE.
4. Adenosine => Inosine. Adenosine + H2O <=> Inosine + Ammonia (R01560, EC 3.5.4.4). Catalysed by purine-nucleoside/S-methyl-5'-thioadenosine phosphorylase / adenosine deaminase: yfiH (NSCAC_1371).
5. Inosine <=> Hypoxanthine. Inosine + Orthophosphate <=> Hypoxanthine + alpha-D-Ribose 1-phosphate (R01863, EC 2.4.2.1). Catalysed by purine-nucleoside/S-methyl-5'-thioadenosine phosphorylase / adenosine deaminase: yfiH.
6. Hypoxanthine => Xanthine. Reaction R01768 or R01769.
7. Xanthine => Urate. Reaction R02103 or R02107.

[Guanine ribonucleotide degradation, GMP => Urate (module M00959, partly present)]
1. GMP => Guanosine. GMP + H2O <=> Guanosine + Orthophosphate (R01227, EC 3.1.3.5). Catalysed by 5'/3'-nucleotidase: surE.
2. Guanosine <=> Guanine. Guanosine + Orthophosphate <=> Guanine + alpha-D-Ribose 1-phosphate (R02147, EC 2.4.2.1). Catalysed by purine-nucleoside/S-methyl-5'-thioadenosine phosphorylase / adenosine deaminase: yfiH.
3. Guanine => Xanthine. Reaction R01676.
4. Xanthine => Urate. Reaction R02103 or R02107.

[Further reactions]
Adenine <=> AMP. AMP + Diphosphate <=> Adenine + 5-Phospho-alpha-D-ribose 1-diphosphate (R00190, EC 2.4.2.7). Catalysed by adenine phosphoribosyltransferase: apt (NSCAC_0875).
dGMP => Deoxyguanosine. dGMP + H2O <=> Deoxyguanosine + Orthophosphate (R01968, EC 3.1.3.5). Catalysed by 5'/3'-nucleotidase: surE.
dGMP <=> dGDP. ATP + dGMP <=> ADP + dGDP (R02090, EC 2.7.4.8). Catalysed by guanylate kinase: gmk.
UMP => Uridine. UMP + H2O <=> Uridine + Orthophosphate (R00963, EC 3.1.3.5). Catalysed by 5'/3'-nucleotidase: surE.
CMP => Cytidine. CMP + H2O <=> Cytidine + Orthophosphate (R00511, EC 3.1.3.5). Catalysed by 5'/3'-nucleotidase: surE.
CMP <=> CDP. ATP + CMP <=> ADP + CDP (R00512, EC 2.7.4.25). Catalysed by CMP/dCMP kinase: cmk (NSCAC_0885).
dUMP => dUDP. ATP + dUMP <=> ADP + dUDP (R02098, EC 2.7.4.9). Catalysed by dTMP kinase: tmk.
dUMP => Deoxyuridine. dUMP + H2O <=> Deoxyuridine + Orthophosphate (R02102, EC 3.1.3.5). Catalysed by 5'/3'-nucleotidase: surE.
dCMP => Deoxycytidine. dCMP + H2O <=> Deoxycytidine + Orthophosphate (R01664, EC 3.1.3.5). Catalysed by 5'/3'-nucleotidase: surE.
dCMP <=> dCDP. ATP + dCMP <=> ADP + dCDP (R01665, EC 2.7.4.25). Catalysed by CMP/dCMP kinase: cmk.
dCTP => dUTP. dCTP + H2O <=> dUTP + Ammonia (R02325, EC 3.5.4.13). Catalysed by dCTP deaminase: dcd (NSCAC_1198).
dTMP => Thymidine. dTMP + H2O <=> Thymidine + Orthophosphate (R01569, EC 3.1.3.5). Catalysed by 5'/3'-nucleotidase: surE.
Adenosine <=> AMP. ATP + Adenosine <=> ADP + AMP (R00185, EC 2.7.1.20). Catalysed by adenosine kinase: rbsK (NSCAC_0251).
Adenosine <=> Adenine. Adenosine + Orthophosphate <=> Adenine + alpha-D-Ribose 1-phosphate (R01561, EC 2.4.2.1). Catalysed by purine-nucleoside/S-methyl-5'-thioadenosine phosphorylase / adenosine deaminase: yfiH.
Xanthosine 5'-phosphate => Xanthosine. Xanthosine 5'-phosphate + H2O <=> Xanthosine + Orthophosphate (R02719, EC 3.1.3.5). Catalysed by 5'/3'-nucleotidase: surE.
XTP => Xanthosine 5'-phosphate. XTP + H2O <=> Xanthosine 5'-phosphate + Diphosphate (R02720, EC 3.6.1.66). Catalysed by XTP/dITP diphosphohydrolase: yggV (NSCAC_1235).
dIDP <=> dITP. ATP + dIDP <=> ADP + dITP (R03530, EC 2.7.4.6). Catalysed by nucleoside-diphosphate kinase: ndk.
dITP => 2'-Deoxyinosine 5'-phosphate. dITP + H2O <=> 2'-Deoxyinosine 5'-phosphate + Diphosphate (R03531, EC 3.6.1.66). Catalysed by XTP/dITP diphosphohydrolase: yggV.
2'-Deoxyinosine 5'-phosphate => Deoxyinosine. 2'-Deoxyinosine 5'-phosphate + H2O <=> Deoxyinosine + Orthophosphate (R12958, EC 3.1.3.5). Catalysed by 5'/3'-nucleotidase: surE.
IDP <=> ITP. ATP + IDP <=> ADP + ITP (R00722, EC 2.7.4.6). Catalysed by nucleoside-diphosphate kinase: ndk.
dAMP <=> dADP. ATP + dAMP <=> ADP + dADP (R01547, EC 2.7.4.3). Catalysed by adenylate kinase: adk.
dAMP => Deoxyadenosine. dAMP + H2O <=> Deoxyadenosine + Orthophosphate (R02088, EC 3.1.3.5). Catalysed by 5'/3'-nucleotidase: surE.

[Modules complete in this genome]
Adenine ribonucleotide biosynthesis, IMP => ADP,ATP (M00049)
Guanine ribonucleotide biosynthesis, IMP => GDP,GTP (M00050)
Pyrimidine ribonucleotide biosynthesis, UMP => UDP/UTP,CDP/CTP (M00052)
Deoxyribonucleotide biosynthesis, ADP/GDP/CDP/UDP => dATP/dGTP/dCTP/dUTP (M00053)
Pyrimidine deoxyribonucleotide biosynthesis, UDP => dTTP (M00938)
